Anaplerotic Reactions in an organism or community that the file does not name
Subsystem of 1167_or_mb1_mdr_rdr_dp_mb2_lib_bz_fix (JorgeAEP/JorgeEspejel_MasterThesis), a genome-scale metabolic model of an organism or community that the file does not name. It holds 7 reactions and 10 genes.
The model file names no subsystems; reactions are grouped by the subsystem or pathway that their identifiers have in BiGG, VMH, KEGG or MetaCyc, so a group may be only a fragment of its pathway.

1. Isocitrate lyase, EC 4.1.3.1
   Isocitrate → Glyoxylate + Succinate  (cytosol)
   Genes: BDLOJB_03261

2. Malate synthase, EC 2.3.3.9
   Acetyl-CoA + Glyoxylate + H2O → CoA + H+ + L-Malate  (cytosol)
   Genes: BDLOJB_03260

3. Malic enzyme (NADP), EC 1.1.1.40
   L-Malate + NADP+ → CO2 + NADPH + Pyruvate  (cytosol)
   Genes: BDLOJB_03166

4. Inorganic diphosphatase, EC 3.6.1.1
   H2O + Diphosphate → H+ + 2 Phosphate  (cytosol)
   Genes: BDLOJB_00720 or BDLOJB_02925 or BDLOJB_02980 or BDLOJB_02981

5. Inorganic triphosphatase, EC 3.6.1.25
   H2O + Inorganic triphosphate → H+ + Phosphate + Diphosphate  (cytosol)
   Genes: BDLOJB_00720 or BDLOJB_02925

6. Phosphoenolpyruvate carboxylase, EC 4.1.1.31
   CO2 + H2O + Phosphoenolpyruvate → H+ + Oxaloacetate + Phosphate  (cytosol)
   Genes: BDLOJB_02229 or BDLOJB_04989

7. Phosphoenolpyruvate carboxykinase, EC 4.1.1.49
   ATP + Oxaloacetate → ADP + CO2 + Phosphoenolpyruvate  (cytosol)
   Genes: BDLOJB_02853

Genes: BDLOJB_03261, BDLOJB_03260, BDLOJB_03166, BDLOJB_00720, BDLOJB_02925, BDLOJB_02980, BDLOJB_02981, BDLOJB_02229, BDLOJB_04989, BDLOJB_02853